One subsystem of ecModel_batch (SysBioChalmers/EnzymeConstrained_humanModels), a genome-scale metabolic model of Homo sapiens: 8 reactions and 3 genes.

- CO2 + H2O => pmet_HMR_5407 in the extracellular. (arm), encoded by CA9 or NAE1 or CA13.
- pmet_HMR_5407 + 6.6138e-11 prot_Q16790 => carbonate in the extracellular. (No1), encoded by CA9.
- carbonate => pmet_HMR_5407_REV in the extracellular. (reversible) (arm), encoded by CA9 or NAE1 or CA13.
- 6.6138e-11 prot_Q16790 + pmet_HMR_5407_REV => CO2 + H2O in the extracellular. (reversible) (No1), encoded by CA9.
- 6.6138e-11 prot_Q13564 + pmet_HMR_5407_REV => CO2 + H2O in the extracellular. (reversible) (No2), encoded by NAE1.
- 6.6138e-11 prot_Q8N1Q1 + pmet_HMR_5407_REV => CO2 + H2O in the extracellular. (reversible) (No3), encoded by CA13.
- pmet_HMR_5407 + 6.6138e-11 prot_Q13564 => carbonate in the extracellular. (No2), encoded by NAE1.
- pmet_HMR_5407 + 6.6138e-11 prot_Q8N1Q1 => carbonate in the extracellular. (No3), encoded by CA13.

Genes: CA9, NAE1, CA13

Subsystem: Nitrogen metabolism